One subsystem of Oscillatoria-nigro-viridis (paromita98/RECONSTRUCTION-OF-GENOME-SCALE-METABOLIC-MODEL), a genome-scale metabolic model of an organism or community that the file does not name: 5 reactions.

- Sedoheptulose7-phosphate <=> D-Glycero-D-manno-heptose7-phosphate in the cytosol. D-glycero-beta-D-manno-heptose-7-phosphate aldose-ketose-isomerase (EC 5.3.1.28), no gene assigned. MetaNetX MNXR104235.
- ATP + D-Glycero-D-manno-heptose7-phosphate => H+ + ADP + D-Glycero-D-manno-heptose1-7-bisphosphate in the cytosol. ATP:D-glycero-beta-D-manno-heptose 7-phosphate 1-phosphotransferase (EC 2.7.1.167), no gene assigned. MetaNetX MNXR109732.
- H2O + D-Glycero-D-manno-heptose1-7-bisphosphate => Phosphate + D-Glycero-D-manno-heptose1-phosphate in the cytosol. D-glycero-beta-D-manno-heptose 1,7-bisphosphate 7-phosphohydrolase (EC 3.1.3.82), no gene assigned. KEGG R05647; MetaNetX MNXR109733.
- ATP + D-Glycero-D-manno-heptose1-phosphate <=> PPi + ADP-D-glycero-D-manno-heptose in the cytosol. ATP:D-glycero-beta-D-manno-heptose 1-phosphate adenylyltransferase (EC 2.7.7.70), no gene assigned. KEGG R05644; MetaNetX MNXR100378.
- ADP-D-glycero-D-manno-heptose <=> ADP-L-glycero-D-manno-heptose in the cytosol. ADP-D-glycero-D-manno-heptose 6-epimerase (EC 5.1.3.20), no gene assigned. KEGG R05176; MetaNetX MNXR95551.

Subsystem: ADP-L-glycero-beta-D-manno-heptose biosynthesis